257309.4 (emmamglass/PATHGENN): Pyrimidine metabolism
Organism: Corynebacterium diphtheriae NCTC 13129
42 reactions and 38 genes.
The model file names no subsystems; reactions are grouped by the subsystem or pathway that their identifiers have in BiGG, VMH, KEGG or MetaCyc, so a group may be only a fragment of its pathway.
Gene identifiers with a prefix, such as rch:RUM_04020, appear to be sequence matches in KEGG and can belong to other species.

1. P1,P4-Bis(5'-Uridyl)-Tetraphosphate Uridylohydrolase, EC 3.6.1.17
   UppppU + H2O => UTP + UMP + H+  (cytosol)
   Genes: rch:RUM_04020 or tth:TT_C1859

2. CTP aminohydrolase, EC 3.5.4.13
   H2O + CTP + H+ <=> NH3 + UTP  (cytosol)
   Genes: cdi:DIP2142

3. ATP:UDP phosphotransferase, EC 2.7.4.6
   ATP + UDP <=> ADP + UTP  (cytosol)
   Genes: cdz:CD31A_1786

4. CTP synthase, EC 6.3.4.2
   H2O + ATP + L-Glutamine + UTP => ADP + Phosphate + L-Glutamate + CTP + 2 H+  (cytosol)
   Genes: hhm:BN341_18130

5. ATP:CDP phosphotransferase, EC 2.7.4.6
   ATP + CDP <=> ADP + CTP  (cytosol)
   Genes: cdz:CD31A_1786

6. Utp:Ammonia Ligase (Adp-Forming), EC 6.3.4.2
   ATP + NH3 + UTP => ADP + Phosphate + CTP + 2 H+  (cytosol)
   Genes: hhm:BN341_18130

7. Rxnqt-4150, EC 3.1.3.5
   H2O + UMP => Phosphate + Uridine  (cytosol)
   Genes: ibu:IB211_02952c

8. Cytidine Deaminase, EC 3.5.4.5
   Cytidine + H2O + H+ <=> Uridine + NH3  (cytosol)
   Genes: dau:Daud_2046

9. Ump Kinase, EC 2.7.4.14, 2.7.4.22, 2.7.4.4
   ATP + H+ + UMP <=> ADP + UDP  (cytosol)
   Genes: cdp:CD241_1451 or cdi:DIP1196

10. CARBPSYN-RXN, EC 6.3.5.5
   H2CO3 + H2O + 2 ATP + L-Glutamine => Carbamoylphosphate + 2 ADP + Phosphate + L-Glutamate + 2 H+  (cytosol)
   Genes: cdi:DIP1331 or cdi:DIP1332 or haxi:HAALTHF_04080n

11. ASPCARBTRANS-RXN, EC 2.1.3.2
   L-Aspartate + Carbamoylphosphate => Phosphate + H+ + N-Carbamoyl-L-aspartate  (cytosol)
   Genes: cdi:DIP1334

12. Dihydroorotase, EC 3.5.2.3
   N-Carbamoyl-L-aspartate + H+ <=> S-Dihydroorotate + H2O  (cytosol)
   Genes: cdi:DIP1333

13. (S)-dihydroorotate:quinone oxidoreductase, EC 1.3.5.2
   Chinone + S-Dihydroorotate <=> Quinol + Orotate  (cytosol)
   Genes: cdi:DIP1264

14. OPRT, EC 2.4.2.10
   Orotidylic acid + PPi + H+ <=> Orotate + PRPP  (cytosol)
   Genes: cdi:DIP2097

15. UMP diphosphorylase, EC 2.4.2.9
   Uracil + PRPP => PPi + H+ + UMP  (cytosol)
   Genes: cdi:DIP1335 or cdp:CD241_0582

16. 3-Hydroxypropionate:Nadp+ Oxidoreductase, EC 1.1.1.-, 1.1.1.298
   Hydracrylic acid + NADP <=> 3-Oxopropanoate + NADPH + H+  (cytosol)
   Genes: afd:Alfi_1752

17. 5'-Nucleotidase (Dcmp), EC 3.1.3.-, 3.1.3.5
   dCMP + H2O => Phosphate + Deoxycytidine  (cytosol)
   Genes: ibu:IB211_02952c

18. Deoxycytidine aminohydrolase, EC 3.5.4.14, 3.5.4.5
   Deoxycytidine + H2O + H+ <=> Deoxyuridine + NH3  (cytosol)
   Genes: dau:Daud_2046

19. deoxyuridine:orthophosphate 2-deoxy-D-ribosyltransferase, EC 2.4.2.1, 2.4.2.23, 2.4.2.3
   Phosphate + Deoxyuridine <=> Uracil + deoxyribose-1-phosphate  (cytosol)
   Genes: cdi:DIP0271

20. 2',3'-Cyclic UMP 3'-nucleotidohydrolase, EC 3.1.4.16
   2',3'-Cyclic UMP + H2O <=> 3'-UMP + H+  (cytosol)
   Genes: ibu:IB211_02952c

21. 3'-nucleotidase (3'-UMP), EC 3.1.3.6
   H2O + 3'-UMP => Phosphate + Uridine  (cytosol)
   Genes: ibu:IB211_02952c

22. Cytidine-5'-Monophosphate Phosphohydrolase, EC 3.1.3.5, 3.1.3.91
   H2O + CMP => Phosphate + Cytidine  (cytosol)
   Genes: ibu:IB211_02952c

23. 2',3'-Cyclic CMP 3'-nucleotidohydrolase, EC 3.1.4.16
   2',3'-Cyclic CMP + H2O <=> 3'-CMP + H+  (cytosol)
   Genes: ibu:IB211_02952c

24. 3'-nucleotidase (3'-cMP), EC 3.1.3.6
   H2O + 3'-CMP => Phosphate + Cytidine  (cytosol)
   Genes: ibu:IB211_02952c

25. Cytidylate Kinase, EC 2.7.4.14, 2.7.4.25
   ATP + CMP + H+ <=> ADP + CDP  (cytosol)
   Genes: cdi:DIP1196

26. 2'-Deoxycytidine diphosphate:oxidized-thioredoxin 2'-oxidoreductase, EC 1.17.4.1
   CDP + trdrd <=> dCDP + H2O + trdox  (cytosol)
   Genes: cdi:DIP1867 or jpo:G7058_09485 or pzi:CWO85_01355 or cdi:DIP1865 or cdi:DIP1924

27. Cytidylate Kinase, EC 2.7.4.14, 2.7.4.25
   ATP + H+ + dCMP <=> ADP + dCDP  (cytosol)
   Genes: cdi:DIP1196

28. Dcdp Phosphotransferase, EC 2.7.4.6
   ATP + dCDP <=> ADP + dCTP  (cytosol)
   Genes: cdz:CD31A_1786

29. Dctp Deaminase, EC 3.5.4.13
   dCTP + H2O + H+ <=> dUTP + NH3  (cytosol)
   Genes: cdi:DIP2142

30. Dutp Pyrophosphatase, EC 3.6.1.19, 3.6.1.23
   H2O + dUTP => PPi + 2 H+ + dUMP  (cytosol)
   Genes: cted:CTEST_04230 or cdi:DIP1400 or cdi:DIP1850 or cst:CLOST_0588

31. 5,10-Methylenetetrahydrofolate:dUMP C-methyltransferase, EC 2.1.1.45
   dUMP + 5-10-Methylenetetrahydrofolate => dTMP + Dihydrofolate  (cytosol)
   Genes: cdi:DIP0825

32. 5'-nucleotidase (dTMP), EC 3.1.3.35, 3.1.3.5
   H2O + dTMP => Thymidine + Phosphate  (cytosol)
   Genes: ibu:IB211_02952c

33. 5,10-Methylenetetrahydrofolate,Nadph:Dump C-Methyltransferase, EC 2.1.1.148
   5-10-Methylenetetrahydrofolate + dUMP + FADH2 <=> FAD + Tetrahydrofolate + dTMP  (cytosol)
   Genes: cdi:DIP1465

34. Thymidylate Kinase, EC 2.7.4.12, 2.7.4.13, 2.7.4.9
   ATP + H+ + dTMP <=> dTDP + ADP  (cytosol)
   Genes: cdi:DIP0693

35. Dtdp Phosphotransferase, EC 2.7.4.6
   ATP + dTDP <=> ADP + TTP  (cytosol)
   Genes: cdz:CD31A_1786

36. 5'-Nucleotidase (Dump), EC 3.1.3.5
   H2O + dUMP => Phosphate + Deoxyuridine  (cytosol)
   Genes: ibu:IB211_02952c

37. ATP:dUMP phosphotransferase, EC 2.7.4.4, 2.7.4.9
   ATP + H+ + dUMP <=> ADP + dUDP  (cytosol)
   Genes: cdi:DIP0693

38. 2'-Deoxyuridine 5'-diphosphate:oxidized-thioredoxin, EC 1.17.4.1
   UDP + trdrd <=> dUDP + H2O + trdox  (cytosol)
   Genes: cdi:DIP1867 or jpo:G7058_09485 or pzi:CWO85_01355 or cdi:DIP1865 or cdi:DIP1924

39. Dudp Phosphotransferase, EC 2.7.4.6
   ATP + dUDP <=> ADP + dUTP  (cytosol)
   Genes: cdz:CD31A_1786

40. Thioredoxin Reductase (Nadph), EC 1.6.4.5, 1.8.1.9
   trdox + NADPH + H+ <=> trdrd + NADP  (cytosol)
   Genes: mthn:4412656_02447 or mste:MSTE_02679 or tmar:MARIT_0467 or cdi:DIP2373 or tsm:ASU32_13775

41. Atp:2'-Deoxy-5-Hydroxymethylcytidine-5'-Diphosphate Phosphotransferase, EC 2.7.4.6
   2'-Deoxy-5-hydroxymethylcytidine-5'-diphosphate + ATP <=> 2'-Deoxy-5-hydroxymethylcytidine-5'-triphosphate + ADP  (cytosol)
   Genes: cdz:CD31A_1786

42. ODCase, EC 4.1.1.23
   H+ + Orotidylic acid => CO2 + UMP  (cytosol)
   Genes: cdi:DIP1330